One subsystem of AGORA2 Escherichia coli EC1869, a genome-scale metabolic model of Escherichia coli EC1869, version 2.01: 32 reactions and 35 genes.

reaction | equation | compartment | EC | gene rule | PMID
acyl-CoA dehydrogenase (Isobutiryl-CoA) | 2 isobutyryl-CoA(4-) + O2 -> 2 2-Methylprop-2-enoyl-CoA + 2 H2O | cytosol | 1.3.8.1 | ECEC1869_RS23560 | -
(2S)-alpha-Leucine 2,3-aminomutase | L-leucine <-> (3R)-beta-Leucine | cytosol | - | ECEC1869_RS10745 | -
dihydroxy-acid dehydratase (2,3-dihydroxy-3-methylbutanoate) | (R)-2,3-Dihydroxy-3-methylbutanoate -> 3-methyl-2-oxobutanoate + H2O | cytosol | 4.2.1.9 | 1005553.3.4818.peg | -
3-methyl-2-oxobutanoate synthase | 3-Carboxy-3-hydroxy-4-methylpentanoate + CoA + H+ <-> 3-methyl-2-oxobutanoate + Acetyl-CoA + H2O | cytosol | 2.3.3.13, 4.1.3.12 | 1005553.3.202.peg | -
Valine Transaminase | 2-Oxoglutarate + L-valine <-> 3-methyl-2-oxobutanoate + L-glutamate | cytosol | 2.6.1.42, 2.6.1.6 | 1005553.3.4817_18.peg | -
Valine-pyruvate aminotransferase, reversible | Pyruvate + L-valine <-> 3-methyl-2-oxobutanoate + L-alanine | cytosol | 2.6.1.66 | 1005553.3.4553.peg | -
Isoleucine Transaminase | 2-Oxoglutarate + L-isoleucine <-> 3-methyl-2-oxopentanoate + L-glutamate | cytosol | 2.6.1.42 | 1005553.3.4817_18.peg | -
2-oxoisovalerate dehydrogenase (acylating; 3-methyl-2-oxopentanoate) | 3-methyl-2-oxopentanoate + CoA + NAD+ -> 2-methylbutanoyl-CoA(4-) + CO2 + NADH | cytosol | 1.2.1.25 | - | -
(S)-2-methylbutanoyl-CoA:oxygen 2,3-oxidoreductase | 2 2-methylbutanoyl-CoA(4-) + O2 -> 2 2-methylcrotonoyl-CoA(4-) + 2 H2O | cytosol | 1.3.8.1 | ECEC1869_RS23560 | -
Leucine Transaminase | 2-Oxoglutarate + L-leucine <-> 4-methyl-2-oxopentanoate + L-glutamate | cytosol | 2.6.1.42, 2.6.1.6, 2.6.1.67 | 1005553.3.4817_18.peg | -
2-oxoisovalerate dehydrogenase (acylating; 4-methyl-2-oxopentaoate) | 4-methyl-2-oxopentanoate + CoA + NAD+ <-> CO2 + Isovaleryl-CoA + NADH | cytosol | 1.2.1.25 | - | -
3 hydroxyisobutyrate dehydrogenase | 3-hydroxy-2-methylpropanoate + NAD+ -> 2-methyl-3-oxopropanoate + H+ + NADH | cytosol | 1.1.1.31 | ECEC1869_RS02575 or ECEC1869_RS10390 | -
(2R,3S)-3-methylmalate:NAD+ oxidoreductase | D-erythro-3-Methylmalate + NAD+ -> 2-Oxobutanoate + CO2 + NADH | cytosol | - | 1005553.3.201.peg | -
(S)-2-Aceto-2-hydroxybutanoate pyruvate-lyase (carboxylating) | 2-Oxobutanoate + Hydroxy ethyl Thiamin diphosphate <-> (S)-2-Aceto-2-hydroxybutanoate + Thiamine diphosphate | cytosol | 2.2.1.6 | 1005553.3.206_6.peg or 1005553.3.207_7.peg or 1005553.3.4726_7.peg or 1005553.3.4727_6.peg or 1005553.3.4815_6.peg or 1005553.3.4816_7.peg | -
(S)-2-Aceto-2-hydroxybutanoate isomerase | (S)-2-Aceto-2-hydroxybutanoate <-> (R)-3-Hydroxy-3-methyl-2-oxopentanoate | cytosol | 1.1.1.86, 5.4.99.3 | (WP_001301798.1 or ECEC1869_RS02930) or (WP_001301798.1 or ECEC1869_RS02930) | -
(R)-2,3-Dihydroxy-3-methylpentanoate:NADP+ oxidoreductase | (R)-2,3-Dihydroxy-3-methylpentanoate + NADP+ <-> (R)-3-Hydroxy-3-methyl-2-oxopentanoate + H+ + NADPH | cytosol | 1.1.1.86 | (ECEC1869_RS02930 or WP_001301798.1) or (WP_001301798.1 or ECEC1869_RS02930) | -
ketol-acid reductoisomerase (2-Acetolactate) | (S)-2-Aceto-2-hydroxybutanoate + H+ + NADPH <-> (R)-2,3-Dihydroxy-3-methylpentanoate + NADP+ | cytosol | 1.1.1.86 | 1005553.3.4821.peg | -
Dihydroxy-acid dehydratase (2,3-dihydroxy-3-methylpentanoate) | (R)-2,3-Dihydroxy-3-methylpentanoate -> 3-methyl-2-oxopentanoate + H2O | cytosol | 4.2.1.9 | 1005553.3.4818.peg | -
pyruvatethiamin diphosphate acetaldehydetransferase | H+ + Pyruvate + Thiamine diphosphate -> CO2 + Hydroxy ethyl Thiamin diphosphate | cytosol | 2.2.1.6 | ((ECEC1869_RS24380 or ECEC1869_RS02955 or ECEC1869_RS03400 or WP_001301948.1) and (ECEC1869_RS03395 or ECEC1869_RS02960 or ECEC1869_RS24385)) or (WP_000003820.1 or ECEC1869_RS24215) or (WP_000168421.1 or WP_000751612.1) | -
2-Acetolactate pyruvate-lyase (carboxylating) | (S)-2-Acetolactate + Thiamine diphosphate <-> Hydroxy ethyl Thiamin diphosphate + Pyruvate | cytosol | 2.2.1.6 | 1005553.3.206_6.peg or 1005553.3.207_7.peg or 1005553.3.4726_7.peg or 1005553.3.4727_6.peg or 1005553.3.4815_6.peg or 1005553.3.4816_7.peg | -
acetolactate synthase | H+ + 2 Pyruvate -> (S)-2-Acetolactate + CO2 | cytosol | 2.2.1.6 | WP_000751612.1 or WP_000168421.1 | -
(S)-2-Acetolactate isomerase | (S)-2-Acetolactate <-> 2-Oxo-3-hydroxyisovalerate | cytosol | 5.4.99.3, 1.1.1.86 | 1005553.3.4821.peg | -
ketol-acid reductoisomerase (2,3-dihydroxy-3-methylbutanoate) | (R)-2,3-Dihydroxy-3-methylbutanoate + NADP+ <-> 2-Oxo-3-hydroxyisovalerate + H+ + NADPH | cytosol | 1.1.1.86 | 1005553.3.4821.peg | -
ketol-acid reductoisomerase (2,3-dihydroxy-3-methylbutanoate) | (R)-2,3-Dihydroxy-3-methylbutanoate + NADP+ <-> (S)-2-Acetolactate + H+ + NADPH | cytosol | 1.1.1.86 | 1005553.3.4821.peg | -
Lipoamide synthase | S-Acetyldihydrolipoamide + Thiamine diphosphate -> Hydroxy ethyl Thiamin diphosphate + lipoamide | cytosol | 1.2.4.1 | ECEC1869_RS24215 or WP_000003820.1 | -
3-isopropylmalate dehydrogenase (EC 1.1.1.85) | 3-Carboxy-2-hydroxy-4-methylpentanoate + NAD+ <-> 3-Carboxy-4-methyl-2-oxopentanoate + H+ + NADH | cytosol | 1.1.1.85 | 1005553.3.201.peg | -
2-Oxo-4-methyl-3-carboxypentanoate decarboxylation | 3-Carboxy-4-methyl-2-oxopentanoate + H+ -> 4-methyl-2-oxopentanoate + CO2 | cytosol | 1.1.1.85 | - | -
3-isopropylmalate dehydratase | 3-Carboxy-2-hydroxy-4-methylpentanoate <-> 2-Isopropylmaleate + H2O | cytosol | 4.2.1.33 | 1005553.3.199_16.peg or 1005553.3.200_15.peg | -
2-isopropylmalate hydratase | 2-Isopropylmaleate + H2O <-> 3-Carboxy-3-hydroxy-4-methylpentanoate | cytosol | 4.2.1.33 | 1005553.3.199_16.peg or 1005553.3.200_15.peg | -
2-Methylacetyl-CoA thiolase | 2-methylacetoacetyl-CoA(4-) + CoA -> Acetyl-CoA + Propanoyl-CoA | cytosol | 2.3.1.16 | ECEC1869_RS10385 or ECEC1869_RS02580 | -
Methylmalonyl Coenzyme A Decarboxylase | H+ + (S)-methylmalonyl-CoA(5-) -> CO2 + Propanoyl-CoA | cytosol | 4.1.1.9 | ECEC1869_RS07405 or WP_000122080.1 | -
(2R,3S)-2-methylmalyl-CoA hydro-lyase (2-methylfumaryl-CoA-forming) | L-erythro-3-Methylmalyl-CoA <-> H2O + H+ + Mesaconyl-CoA | cytosol | - | ECEC1869_RS02575 or ECEC1869_RS10390 | -

Subsystem: Valine, leucine, and isoleucine metabolism